Exchange and demand reactions in an organism or community that the file does not name
Subsystem of S6_minglc_871_04-11-2021 (andreas-wagner-uzh/community-assembly-2022), a genome-scale metabolic model of an organism or community that the file does not name. It holds 316 reactions.

Boundary reactions, extracellular space, leaves the system: g3ps; Glucuronate; kdo2-lipid iva; D-Lactate; progly; 3'-CMP; octanoate; Succinate; Pyruvate; Acetaldehyde; malttr; hacolipa; acolipa; glyc3p; ttdca; din; udpacgal; gtp; for; chol; 3amp; glcr; no; 3gmp; gal; idon-L; fald; 3ump; tyr-L; trp-L; D-Malate; acmum; tyrp; tre; adn; cit; csn; fuc-L; arab-L; pppn; ins; udpgal; g3pi; galctn-L; dca; tma; butso3; so2; ddca; cgly; LalaDgluMdapDala; manglyc; adocbl; malthx; ala-L; gly; gthrd; fecrm; xyl-D; fe3; maltpt; no3; so3; cys-D; melib; lipa_cold; skm; feenter; asn-L; cytd; xylu-L; fe3dhbzs; feoxam; udpg; oxam; ptrc; thm; dgmp; ac; peamn; duri; cpgn; 4hba; acac; cys-L; uacgam; gmp; glyc; 3hcinnm; gam6p; his-L; eca4colipa; h2o2; etoh; gua; ade; ump; 23cump; sulfac; rib-D; acgam; 12ppd-R; nac; xmp; 12ppd-S; cbl1; 3hpppn; colipa; 4-hydroxy-5-methyl-3(2H)-furanone; gam; cpgn-un; metsox-S-L; dump; ser-D; cu; 2,5-Diaminopentanoate; tmao; thrp; halipa; fruur; gln-L; glyb; no2; 23cgmp; pro-L; acnam; hdca; n2o; lys-L; akg; hxan; frulys; ile-L; uri; mso3; pacald; lipa; lac-L; man6p; 23dappa; 26dap-M; glyald; taur; 23ccmp; enlipa; pnto-R; dimp; fe3hox; dtmp; glyc2p.
Boundary reactions, extracellular space, leaves the system: gdp; psclys; 2ddglcn; dms; nmn; ppt; mnl; Sorbitol; 5dglcn; alltn; acser; 34dhpac; hxa; tym; tartr-L; inost; g3pg; 14glucan; alaala; but; cmp; ppa; enter; ser-L; f6p; galct-D; anhgm; xtsn; etha; aacald; asp-L; ura; dAMP; fe3dcit; 4abut; metsox-R-L; rmn; 15dap; xan; dopa; glyclt; 23camp; fru; ocdcea; ocdca; galur; pser-L; dcyt; thr-L; hdcea; malt; fe3hox-un; tcynt; gal1p; hom-L; met-D; indole; r5p; g1p; dha; thym; g3pc; sucr; ttdcea; dgsn; lyx-L; acgam1p; orot; galctn-D; cyan; met-L; ppal; cynt; thymd; dad-2; isetac; Fumarate; tsul; leu-L; ethso3; h2s; LalaDgluMdap; gal-bD; ascb-L; pheme; imp; val-L; gsn; ala-B; glu-L; arg-L; dmso; all-D; amp; minohp; urea; acmana; arbtn; arbtn; g3pe; h2; dcmp; fecrm-un; Glycerate; 5'-deoxyribose; acgal; feoxam-un; galt; maltttr; lcts; agm; ala-D; glcn; mmet; spmd; glcur1p; udpglcur; g6p; acgal1p; phe-L; man; mal-L; 4hoxpacd; 3-Hydroxypropanoate; C01013; 5-Methylthio-D-ribose; C03089; L-alanine-D-glutamate; L-alanine-L-glutamate; Arbutin; C06186; Aerobactin; Biotin; C00120; N,N'-diacetylchitobiose; C01674; Core oligosaccharide lipid A diphosphate; fe3hox-un; feoxam-un; L-Galactonate; C15930; Lipoate; C00725; Methanol; C00132; metsox_S__L_e; L-Methionine Sulfoxide; Pyridoxamine; C00534; Pyridoxal; C00250; Pyridoxine; C00314; Quinate; C00296; D-tartrate; C02107.
Boundary reactions, extracellular space, both ways: mg2; o2; cu2; so4; glc-D; pi; h2o; ca2; co2; mobd; Chloride; fe2; mn2; ni2; zn2; cobalt2; k; h; nh4; Chloride; C00698.
Boundary reactions, cytosol, leaves the system: (2R,4S)-2-methyl-2,3,3,4-tetrahydroxytetrahydrofuran; oxam; amob.